Path2Models BMID000000141522: Biosynthesis of unsaturated fatty acids
Organism: Escherichia coli O55:H7 (strain CB9615 / EPEC)
11 reactions and 15 genes.
The model assigns no subsystems; reactions are grouped by the KEGG pathway of their KEGG reaction, so a group may be only a fragment of its pathway. Arrows are two-way because the pipeline did not curate directions.

reaction | equation | compartment | EC | gene rule | PMID
MNXR1839_i: R07765 | H(+) + NADH(2-) + (2E)-Octadecenoyl-[acp] <-> Octadecanoyl-[acyl-carrier protein] + NAD(+) | intracellular | 1.3.1.93 | G2583_1630 | -
MNXR148_i: R07764 | H2O + (2E)-Octadecenoyl-[acp] <-> 3-Hydroxyoctadecanoyl-[acp] | intracellular | 4.2.1.134 | G2583_0183 | -
MNXR192_i: R07763 | H(+) + 3-Oxostearoyl-[acp] + NADPH <-> 3-Hydroxyoctadecanoyl-[acp] + NADP(+) | intracellular | 1.1.1.100 | G2583_1353 or G2583_4194 | -
MNXR60504_i: R07759 | H(+) + 3-oxooctadecanoyl-CoA(4-) + NADPH <-> 3-hydroxyoctadecanoyl-CoA(4-) + NADP(+) | intracellular | 1.1.1.-, 1.1.1.211, 1.1.1.330 | G2583_1353 or G2583_4194 | -
MNXR55317_i: R07760 | H2O + trans-2-octadecenoyl-CoA(4-) <-> 3-hydroxyoctadecanoyl-CoA(4-) | intracellular | 4.2.1.-, 4.2.1.134, 4.2.1.17, 4.2.1.74 | - | -
MNXR36453_i: R07762 | CO(2) + 3-Oxostearoyl-[acp] + holo-[acyl-carrier protein] <-> carboxyacetyl-[acyl-carrier protein] + palmitoyl-[acyl-carrier protein] | intracellular | 2.3.1.179, 2.3.1.199, 2.3.1.41 | G2583_1355 or G2583_4195 or G2583_2860 or G2583_4192 | -
MNXR44311_i: R07951 | H2O + (2E,6Z,9Z,12Z,15Z,18Z)-Tetracosahexa-2,6,9,12,15,18-enoyl-CoA <-> (6Z,9Z,12Z,15Z,18Z)-3-Hydroxytetracosapenta-6,9,12,15,18-enoyl-CoA | intracellular | 4.2.1.- | G2583_2877 or G2583_4644 | -
MNXR1988_i: Palmitoyl-CoA hydrolase | H2O + palmitoyl-CoA <-> H(+) + palmitate + CoA | intracellular | 3.1.2.2, 3.1.2.22 | G2583_1526 or G2583_0564 or G2583_0614 or G2583_2253 or MetaCyc_GI1N_1521_MONOMER | -
MNXR1990_i: Stearoyl-CoA hydrolase | H2O + stearoyl-CoA(4-) <-> H(+) + CoA + stearate | intracellular | 3.1.2.2, 3.1.2.20 | G2583_0564 or G2583_0614 | -
MNXR1991_i: Oleoyl-CoA hydrolase | H2O + oleoyl-CoA(4-) <-> H(+) + CoA + oleate | intracellular | 3.1.2.-, 3.1.2.2, 3.1.2.20 | G2583_0564 or G2583_0614 | -
MNXR44302_i: R07935 | H2O + (2E,6Z,9Z,12Z,15Z,18Z,21Z)-Tetracosahepta-2,6,9,12,15,18,21-enoyl- CoA <-> (6Z,9Z,12Z,15Z,18Z,21Z)-3-Hydroxytetracosahexa-6,9,12,15,18,21- enoyl-CoA | intracellular | 4.2.1.-, 4.2.1.74 | G2583_2877 or G2583_4644 | -